2-Acyl-sn-glycero-3-phosphoglycerol (N-C18:1) metabolism (SMP0679203)

Organism: Bacteroides thetaiotaomicron
Category: Metabolite Pathway / Metabolic
Propagated by homology from SMP0653543

Summary
The metabolism of 1-Acyl-sn-glycero-3-phosphoethanolamine compounds represents a tightly coordinated sequence of biosynthetic and degradative processes that connect lipid metabolism with central carbon pathways such as glycolysis. The pathway typically begins with the formation of glycerol 3-phosphate, generated through the NADPH-dependent reduction of dihydroxyacetone phosphate (DHAP) by glycerol-3-phosphate dehydrogenase, linking the lipid pathway to glycolytic intermediates. This glycerol 3-phosphate then serves as a foundational scaffold for phospholipid biosynthesis. In the first acylation step, glycerol-3-phosphate acyltransferase transfers an acyl group from a corresponding acyl-CoA (such as lauroyl-, myristoyl-, or palmitoyl-CoA) to the sn-1 position, producing a lysophosphatidic acid (LysoPA) species. A second acyl chain, typically unsaturated, is added at the sn-2 position by 1-acylglycerol-3-phosphate O-acyltransferase, forming a fully acylated phosphatidic acid (PA). This PA is then activated by CDP-diglyceride synthetase using cytidine triphosphate (CTP) to yield CDP-diacylglycerol (CDP-DG), a key intermediate in the biosynthesis of phospholipids. Through the action of phosphatidylserine synthase, L-serine is incorporated to form phosphatidylserine (PS), which is subsequently decarboxylated by phosphatidylserine decarboxylase to produce phosphatidylethanolamine (PE). This PE can then undergo N-acylation of its ethanolamine headgroup, catalyzed by phospholipase A1, which transfers an additional acyl group (often saturated) from an acyl-CoA to form 1-Acyl-sn-glycero-3-phosphoethanolamine (N-acyl-PE). At this point, the N-acyl-PE molecule may function as a membrane-associated signaling or structural lipid. However, it can also be routed back into central metabolism. Glycerophosphoryl diester phosphodiesterase hydrolyzes the compound to yield 1-acyl-sn-glycerol 3-phosphate, ethanolamine, and a proton. The liberated ethanolamine is further catabolized by ethanolamine ammonia-lyase, which converts it into acetaldehyde and ammonia. Acetaldehyde is then oxidized by acetaldehyde dehydrogenase in the presence of NAD⁺ and Coenzyme A to form acetyl-CoA, a core metabolic intermediate that feeds directly into the TCA cycle or glycolysis via the acetyl-CoA.